Lipopolysaccharide biosynthesis in Bacteroides cellulosilyticus WH2
Subsystem of AGORA2 Bacteroides cellulosilyticus WH2, a genome-scale metabolic model of Bacteroides cellulosilyticus WH2, version 2.01. It holds 30 reactions and 13 genes.

1. 3-deoxy-D-manno-octulosonic-acid 8-phosphate synthease, reversible (KDOPSr), EC 2.5.1.55
   D-Arabinose 5-phosphate + H2O + Phosphoenolpyruvate <=> 3-Deoxy-D-manno-octulosonate 8-phosphate + phosphate  (cytosol)
   Genes: BWH2_RS0122175
   MetaNetX MNXR3176

2. 3-deoxy-manno-octulosonate-8-phosphatase (KDOPP), EC 3.1.3.45
   H2O + 3-Deoxy-D-manno-octulosonate 8-phosphate => 3-Deoxy-D-manno-2-octulosonate + phosphate  (cytosol)
   Genes: BWH2_RS0104695 or BWH2_RS0118535
   MetaNetX MNXR3175

3. 3-deoxy-manno-octulosonate cytidylyltransferase (KDOCT2), EC 2.7.7.38
   CTP + 3-Deoxy-D-manno-2-octulosonate => CMP-3-deoxy-D-manno-octulosonate + Diphosphate  (cytosol)
   Genes: BWH2_RS0115670
   MetaNetX MNXR69298

4. 3-deoxy-D-manno-octulosonic acid transferase (CDOSKT), EC 2.4.99.13
   CMP-3-deoxy-D-manno-octulosonate + KDO-lipid IV(A) <=> CMP + H+ + KDO(2)-lipid IV(A)  (cytosol)
   Genes: BWH2_RS0106145
   MetaNetX MNXR3620

5. Endotoxin Synthesis (lauroyl transferase) (EDTXS1), EC 2.3.1.-
   Dodecanoyl-ACP (n-C12:0ACP) + KDO(2)-lipid IV(A) => acyl carrier protein + KDO(2)-lipid IV(A) with laurate  (cytosol)
   Genes: BWH2_RS0115060
   MetaNetX MNXR37169

6. Endotoxin Synthesis (myristoyl transferase) (EDTXS2), EC 2.3.1.-
   KDO(2)-lipid IV(A) with laurate + Myristoyl-ACP (n-C14:0ACP) => acyl carrier protein + KDO(2)-lipid (A)  (cytosol)
   MetaNetX MNXR26675

7. heptosyltransferase I (LPS core synthesis) (HEPT1), EC 2.4.1.-
   ADP-L-glycero-D-manno-heptose + KDO(2)-lipid (A) => ADP + H+ + heptosyl-kdo2-lipidA  (cytosol)
   MetaNetX MNXR2941

8. heptosyltransferase II (LPS core synthesis) (HEPT2), EC 2.4.1.-
   ADP-L-glycero-D-manno-heptose + heptosyl-kdo2-lipidA => ADP + H+ + heptosyl-heptosyl-kdo2-lipidA  (cytosol)
   MetaNetX MNXR2942

9. LPS heptose kinase I (LPS core synthesis) (HEPK1), EC 2.7.1.166
   ATP + heptosyl-heptosyl-kdo2-lipidA => ADP + H+ + phospho-heptosyl-heptosyl-kdo2-lipidA  (cytosol)
   MetaNetX MNXR69227

10. heptosyltransferase III (LPS core synthesis) (HEPT3), EC 2.4.1.-
   ADP-L-glycero-D-manno-heptose + phospho-heptosyl-heptosyl-kdo2-lipidA => ADP + H+ + heptosyl-phospho-heptosyl-heptosyl-kdo2-lipidA  (cytosol)
   MetaNetX MNXR83108

11. LPS heptose kinase II (LPS core synthesis) (HEPK2), EC 2.7.1.167
   ATP + heptosyl-phospho-heptosyl-heptosyl-kdo2-lipidA => ADP + H+ + phospho-heptosyl-phospho-heptosyl-heptosyl-kdo2-lipidA  (cytosol)
   MetaNetX MNXR69228

12. 3-deoxy-D-manno-octulosonic acid transferase III (LPS core biosynthesis) (MOAT3C), EC 2.4.99.12
   CMP-3-deoxy-D-manno-octulosonate + phospho-heptosyl-phospho-heptosyl-heptosyl-kdo2-lipidA => CMP + H+ + kdo-phospho-heptosyl-phospho-heptosyl-heptosyl-kdo2-lipidA  (cytosol)
   MetaNetX MNXR69478

13. rhamnosyltransferase I (LPS core biosynthesis) (RHAT1), EC 2.4.1.-
   dTDP-L-rhamnose + kdo-phospho-heptosyl-phospho-heptosyl-heptosyl-kdo2-lipidA => dTDP + H+ + inner core oligosaccharide lipid A (E coli)  (cytosol)
   MetaNetX MNXR94267

14. glucosyltransferase I (LPS core synthesis) (GLCTR1), EC 2.4.1.-
   inner core oligosaccharide lipid A (E coli) + UDPglucose => glucosyl-inner core oligosaccharide lipid A + H+ + UDP  (cytosol)
   MetaNetX MNXR94192

15. galactosyltransferase I (LPS core synthesis) (GALT1), EC 2.4.1.-
   glucosyl-inner core oligosaccharide lipid A + UDPglucose => galactosyl-glucosyl-inner core oligosaccharide lipid A + H+ + UDP  (cytosol)
   MetaNetX MNXR69104

16. glucosyltransferase II (LPS core synthesis) (GLCTR2), EC 2.4.1.-
   galactosyl-glucosyl-inner core oligosaccharide lipid A + UDPglucose => glucosyl-galactosyl-glucosyl-inner core oligosaccharide lipid A + H+ + UDP  (cytosol)
   MetaNetX MNXR69158

17. glucosyltransferase III (LPS core synthesis) (GLCTR3), EC 2.4.1.-
   glucosyl-galactosyl-glucosyl-inner core oligosaccharide lipid A + UDPglucose => glucosyl-glucosyl-galactosyl-glucosyl-inner core oligosaccharide lipid A + H+ + UDP  (cytosol)
   MetaNetX MNXR69159

18. heptosyltransferase IV (LPS core synthesis) (HEPT4), EC 2.4.1.56
   ADP-L-glycero-D-manno-heptose + glucosyl-glucosyl-galactosyl-glucosyl-inner core oligosaccharide lipid A => ADP + core oligosaccharide lipid A + H+  (cytosol)
   MetaNetX MNXR83109

19. 3-deoxy-D-manno-octulosonic acid transferase (MOAT), EC 2.4.99.12
   CMP-3-deoxy-D-manno-octulosonate + 2,3,23-Tetrakis(beta-hydroxymyristoyl)-D-glucosaminyl-1,6-beta-D-glucosamine 1,4-bisphosphate => CMP + H+ + KDO-lipid IV(A)  (cytosol)
   Genes: BWH2_RS0106145
   MetaNetX MNXR3619

20. sedoheptulose 7-phosphate isomerase (reversible) (S7PIr), EC 5.3.1.-
   Sedoheptulose 7-phosphate <=> D-Glycero-D-manno-heptose 7-phosphate  (cytosol)
   MetaNetX MNXR19002

21. D-glycero-D-manno-heptose 7-phosphate kinase (GMHEPK), EC 2.7.1.167, 2.7.7.70
   ATP + D-Glycero-D-manno-heptose 7-phosphate => ADP + D-Glycero-D-manno-heptose 1,7-bisphosphate + H+  (cytosol)
   MetaNetX MNXR58824

22. D-glycero-D-manno-heptose 1,7-bisphosphate phosphatase (GMHEPPA), EC 3.1.3.82, 3.1.3.83
   D-Glycero-D-manno-heptose 1,7-bisphosphate + H2O => D-Glycero-D-manno-heptose 1-phosphate + phosphate  (cytosol)
   MetaNetX MNXR2786

23. D-glycero-D-manno-hepose 1-phosphate adenyltransferase (GMHEPAT), EC 2.7.1.167, 2.7.7.70
   ATP + D-Glycero-D-manno-heptose 1-phosphate + H+ => ADP-D-glycero-D-manno-heptose + Diphosphate  (cytosol)
   MetaNetX MNXR74523

24. ADP-D-glycero-D-manno-heptose epimerase (AGMHE), EC 5.1.3.20
   ADP-D-glycero-D-manno-heptose => ADP-L-glycero-D-manno-heptose  (cytosol)
   MetaNetX MNXR74422

25. dTDP-4-dehydrorhamnose reductase, reversible (TDPDRRr), EC 1.1.1.133
   dTDP-4-dehydro-6-deoxy-L-mannose(2-) + H+ + NADPH <=> dTDP-L-rhamnose + NADP+  (cytosol)
   Genes: BWH2_RS0115555 or BWH2_RS27875 or BWH2_RS0118385
   MetaNetX MNXR69950

26. UDP-3-O-acetylglucosamine deacetylase (UHGADA), EC 3.5.1.108
   H2O + UDP-3-O-(3-hydroxytetradecanoyl)-N-acetylglucosamine => Acetate + UDP-3-O-(3-hydroxytetradecanoyl)-D-glucosamine  (cytosol)
   MetaNetX MNXR56025

27. UDP-3-O-(3-hydroxymyristoyl)glucosamine acyltransferase (U23GAAT), EC 2.3.1.191
   (R)-3-Hydroxytetradecanoyl-[acyl-carrier protein] + UDP-3-O-(3-hydroxytetradecanoyl)-D-glucosamine => acyl carrier protein + H+ + UDP-2,3-bis(3-hydroxytetradecanoyl)glucosamine  (cytosol)
   Genes: BWH2_RS0109425
   MetaNetX MNXR38093

28. Lipid A disaccaride synthase (LPADSS), EC 2.4.1.182
   2,3-Bis(3-hydroxytetradecanoyl)-beta-D-glucosaminyl 1-phosphate + UDP-2,3-bis(3-hydroxytetradecanoyl)glucosamine => H+ + Lipid A Disaccharide + UDP  (cytosol)
   Genes: BWH2_RS0110325
   MetaNetX MNXR55674

29. Tetraacyldisaccharide 4kinase (TDSK), EC 2.7.1.130
   ATP + Lipid A Disaccharide => ADP + H+ + 2,3,23-Tetrakis(beta-hydroxymyristoyl)-D-glucosaminyl-1,6-beta-D-glucosamine 1,4-bisphosphate  (cytosol)
   Genes: BWH2_RS0126035
   MetaNetX MNXR5010

30. UDP-sugar hydrolase (USHD), EC 3.6.1.45
   H2O + UDP-2,3-bis(3-hydroxytetradecanoyl)glucosamine => 2 H+ + 2,3-Bis(3-hydroxytetradecanoyl)-beta-D-glucosaminyl 1-phosphate + UMP  (cytosol)
   Genes: BWH2_RS0100280
   MetaNetX MNXR5314